Glycolysis / Gluconeogenesis in an organism or community that the file does not name
Subsystem of TcruziCLBrener (maureencarey/paradigm), a genome-scale metabolic model of an organism or community that the file does not name. It holds 3 reactions and 1 gene.
The model file names no subsystems; reactions are grouped by the subsystem or pathway that their identifiers have in BiGG, VMH, KEGG or MetaCyc, so a group may be only a fragment of its pathway.

1. Alcohol dehydrogenase (ethanol, NADP), EC 1.1.1.2, 1.1.1.71
   Ethanol + NADP+ -> Acetaldehyde + H+ + NADPH  (cytoplasm)
   Genes: TcCLB.504339.19:mRNA-p1

2. Phosphoglycerate mutase, EC 5.4.2.1, 5.4.2.12, 5.4.2.11
   D-Glycerate 2-phosphate <-> 3-Phospho-D-glycerate  (cytoplasm)

3. Enolase, EC 4.2.1.11
   D-Glycerate 2-phosphate <-> H2O + Phosphoenolpyruvate  (cytoplasm)